One subsystem of 978 (emmaatlls/git_repository_emma), a genome-scale metabolic model of an organism or community that the file does not name: 4 reactions and 4 genes.
The model file names no subsystems; reactions are grouped by the subsystem or pathway that their identifiers have in BiGG, VMH, KEGG or MetaCyc, so a group may be only a fragment of its pathway.

reaction | equation | compartment | EC | gene rule | PMID
4HGLSD | L 4 Hydroxyglutamate semialdehyde + H2O + NAD+ <=> L erythro 4 Hydroxyglutamate + 2 H+ + NADH | cytosol | 1.2.1.88 | - | -
Glycerate kinase | ATP + (R)-Glycerate => 3-Phospho-D-glycerate + ADP + H+ | cytosol | 2.7.1.31 | JMOCGI_04529 | -
Glycolate dehydrogenase (NAD) | Glyoxylate + H+ + NADH => Glycolate + NAD+ | cytosol | 1.1.1.26, 1.1.1.29, 1.1.1.79 | JMOCGI_00710 or JMOCGI_00799 or JMOCGI_01214 | -
Glycolate dehydrogenase (NADP) | Glyoxylate + H+ + NADPH => Glycolate + NADP+ | cytosol | 1.1.1.79 | JMOCGI_00799 | -

Subsystem: Glyoxylate Metabolism